Cysteine Metabolism in an organism or community that the file does not name
Subsystem of ZS_bin_16_pep (JianfengLiu1/Biohydrogen_GEMs_iMeta), a genome-scale metabolic model of an organism or community that the file does not name. It holds 6 reactions and 4 genes.
The model file names no subsystems; reactions are grouped by the subsystem or pathway that their identifiers have in BiGG, VMH, KEGG or MetaCyc, so a group may be only a fragment of its pathway.

- Cys Gly + H2O → L-Cysteine + Glycine in the cytosol. Alanyl aminopeptidase (cys-gly) (EC 3.4.11.1, 3.4.11.2, 3.4.11.23, 3.4.13.-, 3.4.13.18), encoded by ZS_bin_16_GM000084 or ZS_bin_16_GM000190.
- 3'-Phosphoadenylyl sulfate + Reduced thioredoxin → 2 H+ + Adenosine 3',5'-bisphosphate + Sulfite + Oxidized thioredoxin in the cytosol. Phosphoadenylyl-sulfate reductase (thioredoxin) (EC 1.8.4.8), encoded by ZS_bin_16_GM000653.
- 5 H+ + 3 NADPH + Sulfite → 3 H2O + Hydrogen sulfide + 3 NADP+ in the cytosol. Sulfite reductase (NADPH2) (EC 1.8.1.2), no gene assigned.
- O-Acetyl-L-serine + Hydrogen sulfide → Acetate + L-Cysteine + H+ in the cytosol. Cysteine synthase (EC 2.5.1.47, 2.5.1.65), encoded by ZS_bin_16_GM000502.
- Acetyl-CoA + L-Serine ⇌ O-Acetyl-L-serine + CoA in the cytosol. Serine O-acetyltransferase (EC 2.3.1.30), no gene assigned.
- O-Acetyl-L-serine + Reduced thioredoxin + Thiosulfate → Acetate + L-Cysteine + H+ + Sulfite + Oxidized thioredoxin in the cytosol. Cysteine synthase  Thiosulfate (EC 2.5.1.47, 2.5.1.49, 4.2.99.8), no gene assigned.